Generated from BioCyc Pathway/Genome Database (AgileBioFoundry/synelcyc): nitrate reduction VI (assimilatory)
Organism: an organism or community that the file does not name
3 reactions and 2 genes.

- nitrate + 2 a reduced ferredoxin [iron-sulfur] cluster + 2 H+ → nitrite + 2 an oxidized ferredoxin [iron-sulfur] cluster + H2O in the CCO-CYTOSOL. 1.7.7.2-RXN, encoded by SYNPCC7942_1235.
- nitrite + 6 a reduced ferredoxin [iron-sulfur] cluster + 8 H+ → ammonium + 2 H2O + 6 an oxidized ferredoxin [iron-sulfur] cluster in the CCO-CYTOSOL. ammonia:ferredoxin oxidoreductase (EC 1.7.7.1), encoded by SYNPCC7942_1240.
- L-glutamate + H2O + NADP+ ⇌ H+ + ammonium + 2-oxoglutarate + NADPH in the CCO-CYTOSOL. L-Glutamate:NADP+ oxidoreductase (deaminating) (EC 1.4.1.4), no gene assigned.